AGORA2 Campylobacter jejuni subsp jejuni 1997 1: ROS detoxification
Organism: Campylobacter jejuni subsp jejuni 1997 1
3 reactions and 9 genes.

reaction | equation | compartment | EC | gene rule | PMID
Superoxide Dismutase | 2 H+ + 2 superoxide → Hydrogen peroxide + O2 | cytosol | 1.15.1.1 | WP_002851662.1 or CJE16_RS00545 | -
hydrogen peroxide reductase (thioredoxin) | Hydrogen peroxide + Reduced thioredoxin → 2 H2O + Oxidized thioredoxin | cytosol | 1.11.1.7 | WP_002865211.1 or WP_002860104.1 or CJE16_RS04260 or WP_002898505.1 or WP_002852711.1 | -
Hydrogen-Peroxide:Hydrogen-Peroxide Oxidoreductase Ec:1.11.1.6 | 2 Hydrogen peroxide → 2 H2O + O2 | cytosol | 1.11.1.6 | (WP_002898722.1 or CJE16_RS07010) or (CJE16_RS07010 or WP_002898722.1) | -

Genes: WP_002851662.1, CJE16_RS00545, WP_002865211.1, WP_002860104.1, CJE16_RS04260, WP_002898505.1, WP_002852711.1, WP_002898722.1, CJE16_RS07010